GLN transport in Acinetobacter baumannii strain 509170.6
Subsystem of iCN718 strain model 509170.6, a genome-scale metabolic model of Acinetobacter baumannii strain 509170.6. It holds 3 reactions.

- L-Glutamine [extracellular space] → L-Glutamine [cytosol]. L-glutamine transport via diffusion, no gene assigned.
- ATP C10H12N5O13P3 [cytosol] + L-Glutamine [extracellular space] + H2O [cytosol] → ADP C10H12N5O10P2 [cytosol] + L-Glutamine [cytosol] + H+ [cytosol] + Phosphate [cytosol]. L-glutamine transport via ABC system (EC 3.6.3.21), no gene assigned.
- L-Glutamine [extracellular space] + H+ [extracellular space] → L-Glutamine [cytosol] + H+ [cytosol]. L glutamine reversible transport via proton symport, no gene assigned.